AGORA2 Bacillus cereus VD146: Butanoate metabolism
Organism: Bacillus cereus VD146
14 reactions and 21 genes.

1. Acetyl-CoA:acetoacetyl-CoA transferase, reversible, EC 2.8.3.8
   Acetoacetyl-CoA + Acetate ⇌ Acetoacetate + Acetyl-CoA  (cytosol)
   Genes: IK1_RS11030 and IK1_RS11035

2. (R)-3-Hydroxybutanoate:NAD+ oxidoreductase, EC 1.1.1.30
   (R)-3-hydroxybutyrate + NAD+ ⇌ Acetoacetate + H+ + NADH  (cytosol)
   Genes: IK1_RS19475 or WP_016120764.1

3. acetoin dehydrogenase complex, EC 2.3.1.190
   (R)-Acetoin + CoA + NAD+ ⇌ Acetaldehyde + Acetyl-CoA + H+ + NADH  (cytosol)

4. Acetyl-CoA:butyrate-CoA transferase, reversible, EC 2.8.3.8
   Acetate + Butanoyl-CoA ⇌ Acetyl-CoA + Butyrate  (cytosol)
   Genes: IK1_RS11035 and IK1_RS11030

5. Butyrate kinase, reversible, EC 2.7.2.7
   ATP + Butyrate ⇌ ADP + Butanoyl phosphate  (cytosol)
   Genes: IK1_RS20145 or WP_002088555.1

6. acetolactate decarboxylase, EC 4.1.1.5
   (S)-2-Acetolactate + H+ → (R)-Acetoin + CO2  (cytosol)
   Genes: IK1_RS04575 or WP_016119663.1

7. R R butanediol dehydrogenase, EC 1.1.1.4
   R R 2 3 Butanediol + NAD+ ⇌ (R)-Acetoin + H+ + NADH  (cytosol)
   Genes: IK1_RS30235

8. Hydroxymethylglutaryl-CoA lyase, EC 4.1.3.4
   Hydroxymethylglutaryl-CoA → Acetoacetate + Acetyl-CoA  (cytosol)
   Genes: IK1_RS12200 or WP_002017011.1

9. acetoacetyl-CoA reductase reversible
   Acetoacetyl-CoA + H+ + NADPH → (S)-3-hydroxybutanoyl-CoA(4-) + NADP+  (cytosol)
   Genes: (WP_016121120.1 or IK1_RS25765) or (WP_016121120.1 or IK1_RS25765)

10. (S,S)-Butane-2,3-diol:NAD+ oxidoreductase, EC 1.1.1.76
   (S,S)-2,3-Butanediol + NAD+ ⇌ (S)-Acetoin + H+ + NADH  (cytosol)
   Genes: IK1_RS30235

11. succinate-semialdehyde dehydrogenase (NAD), reversible, EC 1.2.1.16, 1.2.1.24
   H2O + NAD+ + Succinic semialdehyde ⇌ 2 H+ + NADH + Succinate  (cytosol)
   Genes: WP_016120575.1

12. succinate-semialdehyde dehydrogenase (NADP), reversible, EC 1.2.1.16
   H2O + NADP+ + Succinic semialdehyde ⇌ 2 H+ + NADPH + Succinate  (cytosol)
   Genes: WP_016120156.1

13. acyl-CoA dehydrogenase (butanoyl-CoA), EC 1.3.8.1
   crotonoyl-CoA(4-) + H+ + NADH ⇌ Butanoyl-CoA + NAD+  (cytosol)
   Genes: IK1_RS14780 or IK1_RS11215 or IK1_RS25760 or IK1_RS25755 or IK1_RS24205

14. acyl-CoA dehydrogenase (butanoyl-CoA)
   Butanoyl-CoA + FAD → crotonoyl-CoA(4-) + FADH2  (cytosol)
   Genes: IK1_RS12185